Valine, leucine, and isoleucine metabolism in Enterococcus faecalis B2391
Subsystem of AGORA2 Enterococcus faecalis B2391, a genome-scale metabolic model of Enterococcus faecalis B2391, version 2.01. It holds 14 reactions and 7 genes.

- 2-methylbutanoyl-CoA(4-) + dihydrolipoamide <=> S-(2-Methylbutanoyl)-dihydrolipoamide + CoA in the cytosol. (S)-2-methylbutanoyl-CoA:enzyme N6-(dihydrolipoyl)lysine S-(2-methylbutanoyl)transferase (EC 2.3.1.168), encoded by S9U_RS12165. MetaNetX MNXR80058.
- dihydrolipoamide + Isovaleryl-CoA <=> S-(2-Methylbutanoyl)-dihydrolipoamide + CoA in the cytosol. 3-methylbutanoyl-CoA:enzyme N6-(dihydrolipoyl)lysine (EC 2.3.1.168), encoded by S9U_RS12165. MetaNetX MNXR80105.
- 2-Methyl-1-hydroxybutyl-TPP + lipoamide <=> S-(2-Methylbutanoyl)-dihydrolipoamide + Thiamine diphosphate in the cytosol. LPAMMBT2 (EC 1.2.4.4), encoded by S9U_RS12170 and S9U_RS12175. MetaNetX MNXR80309.
- 3-methyl-2-oxobutanoate + H+ + Thiamine diphosphate => 2-Methyl-1-hydroxypropyl-TPP + CO2 in the cytosol. Branched-chain alpha-keto acid dehydrogenase, E1 component, beta subunit (EC 1.2.4.4), encoded by S9U_RS12170 and S9U_RS12175. MetaNetX MNXR75110.
- 2-Methyl-1-hydroxypropyl-TPP + lipoamide <=> S-(2-Methylpropanoyl)-dihydrolipoamide + Thiamine diphosphate in the cytosol. LPAMMPT (EC 1.2.4.4), encoded by S9U_RS12170 and S9U_RS12175. MetaNetX MNXR80306.
- dihydrolipoamide + isobutyryl-CoA(4-) <=> S-(2-Methylpropanoyl)-dihydrolipoamide + CoA in the cytosol. 2-methylpropanoyl-coa[c]:enzyme N6-(dihydrolipoyl)lysine (EC 2.3.1.168), encoded by S9U_RS12165. MetaNetX MNXR79575.
- 3-methyl-2-oxopentanoate + H+ + Thiamine diphosphate => 2-Methyl-1-hydroxybutyl-TPP + CO2 in the cytosol. 3 methyl 2 oxopentanoate decarboxylase (EC 1.2.4.4), encoded by S9U_RS12175 and S9U_RS12170. MetaNetX MNXR80308.
- 4-methyl-2-oxopentanoate + H+ + Thiamine diphosphate => 3-Methyl-1-hydroxybutyl-TPP + CO2 in the cytosol. 4-methyl-2-oxopentanoate decarboxylase (EC 1.2.4.4), encoded by S9U_RS12175 and S9U_RS12170. MetaNetX MNXR75112.
- 3-Methyl-1-hydroxybutyl-TPP + lipoamide <=> S-(3-Methylbutanoyl)-dihydrolipoamide + Thiamine diphosphate in the cytosol. LPAMMBT (EC 1.2.4.4), encoded by S9U_RS12175 and S9U_RS12170. MetaNetX MNXR80307.
- H+ + Pyruvate + Thiamine diphosphate => CO2 + Hydroxy ethyl Thiamin diphosphate in the cytosol. pyruvatethiamin diphosphate acetaldehydetransferase (EC 2.2.1.6), encoded by S9U_RS10025 or (S9U_RS10720 and S9U_RS10715). MetaNetX MNXR73600.
- S-Acetyldihydrolipoamide + Thiamine diphosphate => Hydroxy ethyl Thiamin diphosphate + lipoamide in the cytosol. Lipoamide synthase (EC 1.2.4.1), encoded by S9U_RS10715 and S9U_RS10720. MetaNetX MNXR79609.
- 2-Oxoglutarate + L-isoleucine <=> 3-methyl-2-oxopentanoate + L-glutamate in the cytosol. Isoleucine Transaminase (EC 2.6.1.42), encoded by 1157356.3.1724_18.peg. Rhea 24804; KEGG R02199; MetaNetX MNXR96228.
- 2-Oxoglutarate + L-leucine <=> 4-methyl-2-oxopentanoate + L-glutamate in the cytosol. Leucine Transaminase (EC 2.6.1.42, 2.6.1.6, 2.6.1.67), encoded by 1157356.3.1724_18.peg. Rhea 18324; KEGG R01090; MetaNetX MNXR96229.
- 2-Oxoglutarate + L-valine <=> 3-methyl-2-oxobutanoate + L-glutamate in the cytosol. Valine Transaminase (EC 2.6.1.42, 2.6.1.6), encoded by 1157356.3.1724_18.peg. KEGG R01214; MetaNetX MNXR96230.